iFerment186_Plus (nogueraresearchgroup/iFerment): Anaplerotic Reactions
Organism: an organism or community that the file does not name
6 reactions.
The model file names no subsystems; reactions are grouped by the subsystem or pathway that their identifiers have in BiGG, VMH, KEGG or MetaCyc, so a group may be only a fragment of its pathway.

- L-Malate + NAD+ -> Pyruvate + NADH + CO2 in the cytosol. Malic Enzyme (NAD) (EC 1.1.1.38, 1.1.1.39), no gene assigned.
- L-Malate + NADP+ <-> Pyruvate + CO2 + NADPH in the cytosol. Malic enzyme (NADP) (EC 1.1.1.40), no gene assigned.
- Isocitrate <-> Glyoxylate + Succinate in the cytosol. Isocitrate lyase (EC 4.1.3.1), no gene assigned.
- H2O + Diphosphate -> 2 xylose-D + H+ in the cytosol. Inorganic diphosphatase (EC 3.6.1.1), no gene assigned.
- ATP + Oxaloacetate -> Phosphoenolpyruvate + ADP + CO2 in the cytosol. Phosphoenolpyruvate carboxykinase (EC 4.1.1.49), no gene assigned.
- CO2 + H2O + Phosphoenolpyruvate -> H+ + Oxaloacetate + xylose-D in the cytosol. Phosphoenolpyruvate carboxylase (EC 4.1.1.31), no gene assigned.